One subsystem of Path2Models BMID000000140764, a genome-scale metabolic model of Thermosipho africanus (strain TCF52B): 1 reaction and 2 genes.
The model assigns no subsystems; reactions are grouped by the KEGG pathway of their KEGG reaction, so a group may be only a fragment of its pathway. Arrows are two-way because the pipeline did not curate directions.

1. (1S,2R)-1-C-(indol-3-yl)glycerol 3-phosphate D-glyceraldehyde-3-phosphate-lyase, EC 4.1.2.8, 4.2.1.20
   indole + D-glyceraldehyde 3-phosphate <-> (1S,2R)-1-C-(indol-3-yl)glycerol 3-phosphate(2-)  (intracellular)
   Genes: MetaCyc_GJOH_1045_MONOMER or MetaCyc_GJOH_1988_MONOMER
   KEGG R02340

Genes: MetaCyc_GJOH_1045_MONOMER, MetaCyc_GJOH_1988_MONOMER

Subsystem: Benzoxazinoid biosynthesis